Transport, extracellular in an organism or community that the file does not name
Subsystem of tmpcompute (MatheusAmorim7/archivesforfastcore), a genome-scale metabolic model of an organism or community that the file does not name. It holds 198 reactions.
The model file names no subsystems; reactions are grouped by the subsystem or pathway that their identifiers have in BiGG, VMH, KEGG or MetaCyc, so a group may be only a fragment of its pathway.

1. ATP-binding Cassette (ABC) TCDB:3.A.1.211.1
   Arachidonate(c) [cyto] + ATP(c) [cyto] + H2O(c) [cyto] → Arachidonate(s) [ext] + ADP(c) [cyto] + Pi(c) [cyto]

2. ATP-binding Cassette (ABC) TCDB:3.A.1.211.1
   Palmitate(c) [cyto] + ATP(c) [cyto] + H2O(c) [cyto] → Palmitate(s) [ext] + ADP(c) [cyto] + Pi(c) [cyto]

3. ATP-binding Cassette (ABC) TCDB:3.A.1.211.1
   Oleate(c) [cyto] + ATP(c) [cyto] + H2O(c) [cyto] → Oleate(s) [ext] + ADP(c) [cyto] + Pi(c) [cyto]

4. ATP-binding Cassette (ABC) TCDB:3.A.1.211.1
   Stearate(c) [cyto] + ATP(c) [cyto] + H2O(c) [cyto] → Stearate(s) [ext] + ADP(c) [cyto] + Pi(c) [cyto]

5. ATP-binding Cassette (ABC) TCDB:3.A.1.211.1
   Linoleate(c) [cyto] + ATP(c) [cyto] + H2O(c) [cyto] → Linoleate(s) [ext] + ADP(c) [cyto] + Pi(c) [cyto]

6. ATP-binding Cassette (ABC) TCDB:3.A.1.211.1
   Elaidate(c) [cyto] + ATP(c) [cyto] + H2O(c) [cyto] → Elaidate(s) [ext] + ADP(c) [cyto] + Pi(c) [cyto]

7. ATP-binding Cassette (ABC) TCDB:3.A.1.211.1
   gamma-Linolenate(c) [cyto] + ATP(c) [cyto] + H2O(c) [cyto] → gamma-Linolenate(s) [ext] + ADP(c) [cyto] + Pi(c) [cyto]

8. ATP-binding Cassette (ABC) TCDB:3.A.1.211.1
   Linolenate(c) [cyto] + ATP(c) [cyto] + H2O(c) [cyto] → Linolenate(s) [ext] + ADP(c) [cyto] + Pi(c) [cyto]

9. ATP-binding Cassette (ABC) TCDB:3.A.1.211.1
   Lignocerate(c) [cyto] + ATP(c) [cyto] + H2O(c) [cyto] → Lignocerate(s) [ext] + ADP(c) [cyto] + Pi(c) [cyto]

10. ATP-binding Cassette (ABC) TCDB:3.A.1.211.1
   Palmitolate(c) [cyto] + ATP(c) [cyto] + H2O(c) [cyto] → Palmitolate(s) [ext] + ADP(c) [cyto] + Pi(c) [cyto]

11. ATP-binding Cassette (ABC) TCDB:3.A.1.211.1
   Dihomo-gamma-linolenate(c) [cyto] + ATP(c) [cyto] + H2O(c) [cyto] → Dihomo-gamma-linolenate(s) [ext] + ADP(c) [cyto] + Pi(c) [cyto]

12. ATP-binding Cassette (ABC) TCDB:3.A.1.211.1
   decanoic-acid(c) [cyto] + ATP(c) [cyto] + H2O(c) [cyto] → decanoic-acid(s) [ext] + ADP(c) [cyto] + Pi(c) [cyto]

13. ATP-binding Cassette (ABC) TCDB:3.A.1.211.1
   lauric-acid(c) [cyto] + ATP(c) [cyto] + H2O(c) [cyto] → lauric-acid(s) [ext] + ADP(c) [cyto] + Pi(c) [cyto]

14. ATP-binding Cassette (ABC) TCDB:3.A.1.211.1
   myristic-acid(c) [cyto] + ATP(c) [cyto] + H2O(c) [cyto] → myristic-acid(s) [ext] + ADP(c) [cyto] + Pi(c) [cyto]

15. ATP-binding Cassette (ABC) TCDB:3.A.1.208.15
   GSH(c) [cyto] + ATP(c) [cyto] + H2O(c) [cyto] → GSH(s) [ext] + ADP(c) [cyto] + Pi(c) [cyto]

16. Resistance-Nodulation-Cell Division (RND) TCDB:2.A.60.1.14
   Glycocholate(s) [ext] + HCO3-(c) [cyto] + GSH(c) [cyto] ⇌ Glycocholate(c) [cyto] + HCO3-(s) [ext] + GSH(s) [ext]

17. Resistance-Nodulation-Cell Division (RND) TCDB:2.A.60.1.14
   sulfotaurolithocholate(s) [ext] + HCO3-(c) [cyto] + GSH(c) [cyto] ⇌ sulfotaurolithocholate(c) [cyto] + HCO3-(s) [ext] + GSH(s) [ext]

18. Active transport
   Acetate(c) [cyto] + Na+(c) [cyto] ⇌ Acetate(s) [ext] + Na+(s) [ext]

19. Major Facilitator(MFS) TCDB:2.A.1.13.1
   Acetate(s) [ext] + L-Lactate(c) [cyto] ⇌ Acetate(c) [cyto] + L-Lactate(s) [ext]

20. r1144
   Glutamate(c) [cyto] + Na+(c) [cyto] ⇌ Glutamate(s) [ext] + Na+(s) [ext]

21. Y+LAT2 Utilized transport
   Glycine(s) [ext] + Alanine(c) [cyto] + Na+(s) [ext] → Glycine(c) [cyto] + Alanine(s) [ext] + Na+(c) [cyto]

22. Amino Acid-Polyamine-Organocation (APC) TCDB:2.A.3.8.1
   Glycine(s) [ext] + Glutamine(c) [cyto] ⇌ Glycine(c) [cyto] + Glutamine(s) [ext]

23. Y+LAT2 Utilized transport
   Alanine(s) [ext] + Glycine(c) [cyto] + Na+(s) [ext] → Alanine(c) [cyto] + Glycine(s) [ext] + Na+(c) [cyto]

24. Y+LAT2 Utilized transport
   Glycine(s) [ext] + Glutamine(c) [cyto] + Na+(s) [ext] → Glycine(c) [cyto] + Glutamine(s) [ext] + Na+(c) [cyto]

25. Y+LAT2 Utilized transport
   Glutamine(s) [ext] + Glycine(c) [cyto] + Na+(s) [ext] → Glutamine(c) [cyto] + Glycine(s) [ext] + Na+(c) [cyto]

26. Y+LAT2 Utilized transport
   Glycine(s) [ext] + Phenylalanine(c) [cyto] + Na+(s) [ext] → Glycine(c) [cyto] + Phenylalanine(s) [ext] + Na+(c) [cyto]

27. Y+LAT2 Utilized transport
   Phenylalanine(s) [ext] + Glycine(c) [cyto] + Na+(s) [ext] → Phenylalanine(c) [cyto] + Glycine(s) [ext] + Na+(c) [cyto]

28. Y+LAT2 Utilized transport
   Glycine(s) [ext] + Na+(s) [ext] + Arginine(c) [cyto] → Glycine(c) [cyto] + Na+(c) [cyto] + Arginine(s) [ext]

29. Amino Acid-Polyamine-Organocation (APC) TCDB:2.A.3.8.15
   Arginine(s) [ext] + Glycine(c) [cyto] → Arginine(c) [cyto] + Glycine(s) [ext]

30. Y+LAT2 Utilized transport
   Glycine(s) [ext] + Na+(s) [ext] + Ornithine(c) [cyto] → Glycine(c) [cyto] + Na+(c) [cyto] + Ornithine(s) [ext]

31. Amino Acid-Polyamine-Organocation (APC) TCDB:2.A.3.8.15
   Ornithine(s) [ext] + Glycine(c) [cyto] → Ornithine(c) [cyto] + Glycine(s) [ext]

32. Y+LAT2 Utilized transport
   Glycine(s) [ext] + Na+(s) [ext] + Citrulline(c) [cyto] → Glycine(c) [cyto] + Na+(c) [cyto] + Citrulline(s) [ext]

33. Amino Acid-Polyamine-Organocation (APC) TCDB:2.A.3.8.15
   Citrulline(s) [ext] + Glycine(c) [cyto] → Citrulline(c) [cyto] + Glycine(s) [ext]

34. Y+LAT2 Utilized transport
   Histidine(s) [ext] + Citrulline(c) [cyto] ⇌ Histidine(c) [cyto] + Citrulline(s) [ext]

35. Y+LAT2 Utilized transport
   Arginine(s) [ext] + Histidine(c) [cyto] ⇌ Arginine(c) [cyto] + Histidine(s) [ext]

36. Y+LAT2 Utilized transport
   Alanine(s) [ext] + Na+(s) [ext] + Arginine(c) [cyto] → Alanine(c) [cyto] + Na+(c) [cyto] + Arginine(s) [ext]

37. Y+LAT2 Utilized transport
   Methionine(s) [ext] + Alanine(c) [cyto] + Na+(s) [ext] → Methionine(c) [cyto] + Alanine(s) [ext] + Na+(c) [cyto]

38. Y+LAT2 Utilized transport
   Alanine(s) [ext] + Methionine(c) [cyto] + Na+(s) [ext] → Alanine(c) [cyto] + Methionine(s) [ext] + Na+(c) [cyto]

39. Y+LAT2 Utilized transport
   Tryptophan(s) [ext] + Alanine(c) [cyto] + Na+(s) [ext] → Tryptophan(c) [cyto] + Alanine(s) [ext] + Na+(c) [cyto]

40. Y+LAT2 Utilized transport
   Alanine(s) [ext] + Tryptophan(c) [cyto] + Na+(s) [ext] → Alanine(c) [cyto] + Tryptophan(s) [ext] + Na+(c) [cyto]

41. Y+LAT2 Utilized transport
   Phenylalanine(s) [ext] + Alanine(c) [cyto] + Na+(s) [ext] → Phenylalanine(c) [cyto] + Alanine(s) [ext] + Na+(c) [cyto]

42. Y+LAT2 Utilized transport
   Alanine(s) [ext] + Phenylalanine(c) [cyto] + Na+(s) [ext] → Alanine(c) [cyto] + Phenylalanine(s) [ext] + Na+(c) [cyto]

43. Y+LAT2 Utilized transport
   Tyrosine(s) [ext] + Alanine(c) [cyto] + Na+(s) [ext] → Tyrosine(c) [cyto] + Alanine(s) [ext] + Na+(c) [cyto]

44. Y+LAT2 Utilized transport
   Alanine(s) [ext] + Tyrosine(c) [cyto] + Na+(s) [ext] → Alanine(c) [cyto] + Tyrosine(s) [ext] + Na+(c) [cyto]

45. Y+LAT2 Utilized transport
   Leucine(s) [ext] + Alanine(c) [cyto] + Na+(s) [ext] → Leucine(c) [cyto] + Alanine(s) [ext] + Na+(c) [cyto]

46. Y+LAT2 Utilized transport
   Alanine(s) [ext] + Leucine(c) [cyto] + Na+(s) [ext] → Alanine(c) [cyto] + Leucine(s) [ext] + Na+(c) [cyto]

47. Y+LAT2 Utilized transport
   Proline(s) [ext] + Alanine(c) [cyto] + Na+(s) [ext] → Proline(c) [cyto] + Alanine(s) [ext] + Na+(c) [cyto]

48. Y+LAT2 Utilized transport
   Alanine(s) [ext] + Proline(c) [cyto] + Na+(s) [ext] → Alanine(c) [cyto] + Proline(s) [ext] + Na+(c) [cyto]

49. Y+LAT2 Utilized transport
   Valine(s) [ext] + Alanine(c) [cyto] + Na+(s) [ext] → Valine(c) [cyto] + Alanine(s) [ext] + Na+(c) [cyto]

50. Y+LAT2 Utilized transport
   Alanine(s) [ext] + Valine(c) [cyto] + Na+(s) [ext] → Alanine(c) [cyto] + Valine(s) [ext] + Na+(c) [cyto]

51. Y+LAT2 Utilized transport
   Homoserine(s) [ext] + Alanine(c) [cyto] + Na+(s) [ext] → Homoserine(c) [cyto] + Alanine(s) [ext] + Na+(c) [cyto]

52. Y+LAT2 Utilized transport
   Alanine(s) [ext] + Homoserine(c) [cyto] + Na+(s) [ext] → Alanine(c) [cyto] + Homoserine(s) [ext] + Na+(c) [cyto]

53. Y+LAT2 Utilized transport
   Isoleucine(s) [ext] + Alanine(c) [cyto] + Na+(s) [ext] → Isoleucine(c) [cyto] + Alanine(s) [ext] + Na+(c) [cyto]

54. Y+LAT2 Utilized transport
   Alanine(s) [ext] + Isoleucine(c) [cyto] + Na+(s) [ext] → Alanine(c) [cyto] + Isoleucine(s) [ext] + Na+(c) [cyto]

55. Amino Acid-Polyamine-Organocation (APC) TCDB:2.A.3.8.15
   Lysine(s) [ext] + Alanine(c) [cyto] → Lysine(c) [cyto] + Alanine(s) [ext]

56. Y+LAT2 Utilized transport
   Alanine(s) [ext] + Na+(s) [ext] + Lysine(c) [cyto] → Alanine(c) [cyto] + Na+(c) [cyto] + Lysine(s) [ext]

57. Amino Acid-Polyamine-Organocation (APC) TCDB:2.A.3.8.15
   Arginine(s) [ext] + Alanine(c) [cyto] → Arginine(c) [cyto] + Alanine(s) [ext]

58. Y+LAT2 Utilized transport
   Alanine(s) [ext] + Na+(s) [ext] + Ornithine(c) [cyto] → Alanine(c) [cyto] + Na+(c) [cyto] + Ornithine(s) [ext]

59. Amino Acid-Polyamine-Organocation (APC) TCDB:2.A.3.8.15
   Histidine(s) [ext] + Alanine(c) [cyto] → Histidine(c) [cyto] + Alanine(s) [ext]

60. Y+LAT2 Utilized transport
   Alanine(s) [ext] + Na+(s) [ext] + Histidine(c) [cyto] → Alanine(c) [cyto] + Na+(c) [cyto] + Histidine(s) [ext]

61. Amino Acid-Polyamine-Organocation (APC) TCDB:2.A.3.8.15
   Citrulline(s) [ext] + Alanine(c) [cyto] → Citrulline(c) [cyto] + Alanine(s) [ext]

62. Y+LAT2 Utilized transport
   Alanine(s) [ext] + Na+(s) [ext] + Citrulline(c) [cyto] → Alanine(c) [cyto] + Na+(c) [cyto] + Citrulline(s) [ext]

63. Amino Acid-Polyamine-Organocation (APC) TCDB:2.A.3.8.15
   Citrulline(s) [ext] + Glutamine(c) [cyto] → Citrulline(c) [cyto] + Glutamine(s) [ext]

64. Y+LAT2 Utilized transport
   Glutamine(s) [ext] + Methionine(c) [cyto] + Na+(s) [ext] → Glutamine(c) [cyto] + Methionine(s) [ext] + Na+(c) [cyto]

65. Y+LAT2 Utilized transport
   Methionine(s) [ext] + Glutamine(c) [cyto] + Na+(s) [ext] → Methionine(c) [cyto] + Glutamine(s) [ext] + Na+(c) [cyto]

66. Y+LAT2 Utilized transport
   Glutamine(s) [ext] + Tryptophan(c) [cyto] + Na+(s) [ext] → Glutamine(c) [cyto] + Tryptophan(s) [ext] + Na+(c) [cyto]

67. Y+LAT2 Utilized transport
   Tryptophan(s) [ext] + Glutamine(c) [cyto] + Na+(s) [ext] → Tryptophan(c) [cyto] + Glutamine(s) [ext] + Na+(c) [cyto]

68. Y+LAT2 Utilized transport
   Glutamine(s) [ext] + Phenylalanine(c) [cyto] + Na+(s) [ext] → Glutamine(c) [cyto] + Phenylalanine(s) [ext] + Na+(c) [cyto]

69. Y+LAT2 Utilized transport
   Phenylalanine(s) [ext] + Glutamine(c) [cyto] + Na+(s) [ext] → Phenylalanine(c) [cyto] + Glutamine(s) [ext] + Na+(c) [cyto]

70. Y+LAT2 Utilized transport
   Glutamine(s) [ext] + Tyrosine(c) [cyto] + Na+(s) [ext] → Glutamine(c) [cyto] + Tyrosine(s) [ext] + Na+(c) [cyto]

71. Y+LAT2 Utilized transport
   Tyrosine(s) [ext] + Glutamine(c) [cyto] + Na+(s) [ext] → Tyrosine(c) [cyto] + Glutamine(s) [ext] + Na+(c) [cyto]

72. Y+LAT2 Utilized transport
   Glutamine(s) [ext] + Leucine(c) [cyto] + Na+(s) [ext] → Glutamine(c) [cyto] + Leucine(s) [ext] + Na+(c) [cyto]

73. Y+LAT2 Utilized transport
   Leucine(s) [ext] + Glutamine(c) [cyto] + Na+(s) [ext] → Leucine(c) [cyto] + Glutamine(s) [ext] + Na+(c) [cyto]

74. Y+LAT2 Utilized transport
   Glutamine(s) [ext] + Proline(c) [cyto] + Na+(s) [ext] → Glutamine(c) [cyto] + Proline(s) [ext] + Na+(c) [cyto]

75. Y+LAT2 Utilized transport
   Proline(s) [ext] + Glutamine(c) [cyto] + Na+(s) [ext] → Proline(c) [cyto] + Glutamine(s) [ext] + Na+(c) [cyto]

76. Y+LAT2 Utilized transport
   Glutamine(s) [ext] + Valine(c) [cyto] + Na+(s) [ext] → Glutamine(c) [cyto] + Valine(s) [ext] + Na+(c) [cyto]

77. Y+LAT2 Utilized transport
   Valine(s) [ext] + Glutamine(c) [cyto] + Na+(s) [ext] → Valine(c) [cyto] + Glutamine(s) [ext] + Na+(c) [cyto]

78. Y+LAT2 Utilized transport
   Glutamine(s) [ext] + Homoserine(c) [cyto] + Na+(s) [ext] → Glutamine(c) [cyto] + Homoserine(s) [ext] + Na+(c) [cyto]

79. Y+LAT2 Utilized transport
   Homoserine(s) [ext] + Glutamine(c) [cyto] + Na+(s) [ext] → Homoserine(c) [cyto] + Glutamine(s) [ext] + Na+(c) [cyto]

80. Y+LAT2 Utilized transport
   Glutamine(s) [ext] + Isoleucine(c) [cyto] + Na+(s) [ext] → Glutamine(c) [cyto] + Isoleucine(s) [ext] + Na+(c) [cyto]

81. Y+LAT2 Utilized transport
   Isoleucine(s) [ext] + Glutamine(c) [cyto] + Na+(s) [ext] → Isoleucine(c) [cyto] + Glutamine(s) [ext] + Na+(c) [cyto]

82. Y+LAT2 Utilized transport
   Glutamine(s) [ext] + Na+(s) [ext] + Lysine(c) [cyto] → Glutamine(c) [cyto] + Na+(c) [cyto] + Lysine(s) [ext]

83. Amino Acid-Polyamine-Organocation (APC) TCDB:2.A.3.8.15
   Lysine(s) [ext] + Glutamine(c) [cyto] → Lysine(c) [cyto] + Glutamine(s) [ext]

84. Y+LAT2 Utilized transport
   Phenylalanine(s) [ext] + Na+(s) [ext] + Lysine(c) [cyto] → Phenylalanine(c) [cyto] + Na+(c) [cyto] + Lysine(s) [ext]

85. Amino Acid-Polyamine-Organocation (APC) TCDB:2.A.3.8.15
   Lysine(s) [ext] + Phenylalanine(c) [cyto] → Lysine(c) [cyto] + Phenylalanine(s) [ext]

86. Y+LAT2 Utilized transport
   Threonine(s) [ext] + Na+(s) [ext] + Lysine(c) [cyto] → Threonine(c) [cyto] + Na+(c) [cyto] + Lysine(s) [ext]

87. Y+LAT2 Utilized transport
   Phenylalanine(s) [ext] + Threonine(c) [cyto] + Na+(s) [ext] → Phenylalanine(c) [cyto] + Threonine(s) [ext] + Na+(c) [cyto]

88. Y+LAT2 Utilized transport
   Serine(s) [ext] + Phenylalanine(c) [cyto] + Na+(s) [ext] → Serine(c) [cyto] + Phenylalanine(s) [ext] + Na+(c) [cyto]

89. Y+LAT2 Utilized transport
   Phenylalanine(s) [ext] + Serine(c) [cyto] + Na+(s) [ext] → Phenylalanine(c) [cyto] + Serine(s) [ext] + Na+(c) [cyto]

90. Y+LAT2 Utilized transport
   Serine(s) [ext] + Na+(s) [ext] + Arginine(c) [cyto] → Serine(c) [cyto] + Na+(c) [cyto] + Arginine(s) [ext]

91. Amino Acid-Polyamine-Organocation (APC) TCDB:2.A.3.8.15
   Arginine(s) [ext] + Glutamine(c) [cyto] → Arginine(c) [cyto] + Glutamine(s) [ext]

92. Y+LAT2 Utilized transport
   Glutamine(s) [ext] + Na+(s) [ext] + Arginine(c) [cyto] → Glutamine(c) [cyto] + Na+(c) [cyto] + Arginine(s) [ext]

93. Amino Acid-Polyamine-Organocation (APC) TCDB:2.A.3.8.15
   Arginine(s) [ext] + Serine(c) [cyto] → Arginine(c) [cyto] + Serine(s) [ext]

94. Y+LAT2 Utilized transport
   Methionine(s) [ext] + Na+(s) [ext] + Arginine(c) [cyto] → Methionine(c) [cyto] + Na+(c) [cyto] + Arginine(s) [ext]

95. Amino Acid-Polyamine-Organocation (APC) TCDB:2.A.3.8.15
   Arginine(s) [ext] + Methionine(c) [cyto] → Arginine(c) [cyto] + Methionine(s) [ext]

96. Y+LAT2 Utilized transport
   Tryptophan(s) [ext] + Na+(s) [ext] + Arginine(c) [cyto] → Tryptophan(c) [cyto] + Na+(c) [cyto] + Arginine(s) [ext]

97. Amino Acid-Polyamine-Organocation (APC) TCDB:2.A.3.8.15
   Arginine(s) [ext] + Tryptophan(c) [cyto] → Arginine(c) [cyto] + Tryptophan(s) [ext]

98. Y+LAT2 Utilized transport
   Phenylalanine(s) [ext] + Na+(s) [ext] + Arginine(c) [cyto] → Phenylalanine(c) [cyto] + Na+(c) [cyto] + Arginine(s) [ext]

99. Amino Acid-Polyamine-Organocation (APC) TCDB:2.A.3.8.15
   Arginine(s) [ext] + Phenylalanine(c) [cyto] → Arginine(c) [cyto] + Phenylalanine(s) [ext]

100. Y+LAT2 Utilized transport
   Tyrosine(s) [ext] + Na+(s) [ext] + Arginine(c) [cyto] → Tyrosine(c) [cyto] + Na+(c) [cyto] + Arginine(s) [ext]

101. Amino Acid-Polyamine-Organocation (APC) TCDB:2.A.3.8.15
   Arginine(s) [ext] + Tyrosine(c) [cyto] → Arginine(c) [cyto] + Tyrosine(s) [ext]

102. Y+LAT2 Utilized transport
   Cysteine(s) [ext] + Na+(s) [ext] + Arginine(c) [cyto] → Cysteine(c) [cyto] + Na+(c) [cyto] + Arginine(s) [ext]

103. Amino Acid-Polyamine-Organocation (APC) TCDB:2.A.3.8.15
   Arginine(s) [ext] + Cysteine(c) [cyto] → Arginine(c) [cyto] + Cysteine(s) [ext]

104. Y+LAT2 Utilized transport
   Leucine(s) [ext] + Na+(s) [ext] + Arginine(c) [cyto] → Leucine(c) [cyto] + Na+(c) [cyto] + Arginine(s) [ext]

105. Amino Acid-Polyamine-Organocation (APC) TCDB:2.A.3.8.15
   Arginine(s) [ext] + Leucine(c) [cyto] → Arginine(c) [cyto] + Leucine(s) [ext]

106. Y+LAT2 Utilized transport
   Proline(s) [ext] + Na+(s) [ext] + Arginine(c) [cyto] → Proline(c) [cyto] + Na+(c) [cyto] + Arginine(s) [ext]

107. Amino Acid-Polyamine-Organocation (APC) TCDB:2.A.3.8.15
   Arginine(s) [ext] + Proline(c) [cyto] → Arginine(c) [cyto] + Proline(s) [ext]

108. Y+LAT2 Utilized transport
   Asparagine(s) [ext] + Na+(s) [ext] + Arginine(c) [cyto] → Asparagine(c) [cyto] + Na+(c) [cyto] + Arginine(s) [ext]

109. Amino Acid-Polyamine-Organocation (APC) TCDB:2.A.3.8.15
   Arginine(s) [ext] + Asparagine(c) [cyto] → Arginine(c) [cyto] + Asparagine(s) [ext]

110. Y+LAT2 Utilized transport
   Valine(s) [ext] + Na+(s) [ext] + Arginine(c) [cyto] → Valine(c) [cyto] + Na+(c) [cyto] + Arginine(s) [ext]

111. Amino Acid-Polyamine-Organocation (APC) TCDB:2.A.3.8.15
   Arginine(s) [ext] + Valine(c) [cyto] → Arginine(c) [cyto] + Valine(s) [ext]

112. Y+LAT2 Utilized transport
   Threonine(s) [ext] + Na+(s) [ext] + Arginine(c) [cyto] → Threonine(c) [cyto] + Na+(c) [cyto] + Arginine(s) [ext]

113. Amino Acid-Polyamine-Organocation (APC) TCDB:2.A.3.8.15
   Arginine(s) [ext] + Threonine(c) [cyto] → Arginine(c) [cyto] + Threonine(s) [ext]

114. Y+LAT2 Utilized transport
   Homoserine(s) [ext] + Na+(s) [ext] + Arginine(c) [cyto] → Homoserine(c) [cyto] + Na+(c) [cyto] + Arginine(s) [ext]

115. Amino Acid-Polyamine-Organocation (APC) TCDB:2.A.3.8.15
   Arginine(s) [ext] + Homoserine(c) [cyto] → Arginine(c) [cyto] + Homoserine(s) [ext]

116. Y+LAT2 Utilized transport
   Isoleucine(s) [ext] + Na+(s) [ext] + Arginine(c) [cyto] → Isoleucine(c) [cyto] + Na+(c) [cyto] + Arginine(s) [ext]

117. Amino Acid-Polyamine-Organocation (APC) TCDB:2.A.3.8.15
   Arginine(s) [ext] + Isoleucine(c) [cyto] → Arginine(c) [cyto] + Isoleucine(s) [ext]

118. Y+LAT2 Utilized transport
   Isoleucine(s) [ext] + Phenylalanine(c) [cyto] + Na+(s) [ext] → Isoleucine(c) [cyto] + Phenylalanine(s) [ext] + Na+(c) [cyto]

119. Y+LAT2 Utilized transport
   Phenylalanine(s) [ext] + Methionine(c) [cyto] + Na+(s) [ext] → Phenylalanine(c) [cyto] + Methionine(s) [ext] + Na+(c) [cyto]

120. Y+LAT2 Utilized transport
   Methionine(s) [ext] + Phenylalanine(c) [cyto] + Na+(s) [ext] → Methionine(c) [cyto] + Phenylalanine(s) [ext] + Na+(c) [cyto]

121. Amino Acid-Polyamine-Organocation (APC) TCDB:2.A.3.8.15
   Ornithine(s) [ext] + Methionine(c) [cyto] → Ornithine(c) [cyto] + Methionine(s) [ext]

122. Y+LAT2 Utilized transport
   Methionine(s) [ext] + Na+(s) [ext] + Ornithine(c) [cyto] → Methionine(c) [cyto] + Na+(c) [cyto] + Ornithine(s) [ext]

123. Amino Acid-Polyamine-Organocation (APC) TCDB:2.A.3.8.15
   Citrulline(s) [ext] + Methionine(c) [cyto] → Citrulline(c) [cyto] + Methionine(s) [ext]

124. Y+LAT2 Utilized transport
   Methionine(s) [ext] + Na+(s) [ext] + Citrulline(c) [cyto] → Methionine(c) [cyto] + Na+(c) [cyto] + Citrulline(s) [ext]

125. Amino Acid-Polyamine-Organocation (APC) TCDB:2.A.3.8.15
   Citrulline(s) [ext] + Serine(c) [cyto] → Citrulline(c) [cyto] + Serine(s) [ext]

126. Y+LAT2 Utilized transport
   Serine(s) [ext] + Na+(s) [ext] + Ornithine(c) [cyto] → Serine(c) [cyto] + Na+(c) [cyto] + Ornithine(s) [ext]

127. Amino Acid-Polyamine-Organocation (APC) TCDB:2.A.3.8.15
   Ornithine(s) [ext] + Serine(c) [cyto] → Ornithine(c) [cyto] + Serine(s) [ext]

128. Y+LAT2 Utilized transport
   Serine(s) [ext] + Na+(s) [ext] + Citrulline(c) [cyto] → Serine(c) [cyto] + Na+(c) [cyto] + Citrulline(s) [ext]

129. Amino Acid-Polyamine-Organocation (APC) TCDB:2.A.3.8.15
   Citrulline(s) [ext] + Tryptophan(c) [cyto] → Citrulline(c) [cyto] + Tryptophan(s) [ext]

130. Y+LAT2 Utilized transport
   Tryptophan(s) [ext] + Phenylalanine(c) [cyto] + Na+(s) [ext] → Tryptophan(c) [cyto] + Phenylalanine(s) [ext] + Na+(c) [cyto]

131. Y+LAT2 Utilized transport
   Phenylalanine(s) [ext] + Tryptophan(c) [cyto] + Na+(s) [ext] → Phenylalanine(c) [cyto] + Tryptophan(s) [ext] + Na+(c) [cyto]

132. Y+LAT2 Utilized transport
   Tryptophan(s) [ext] + Na+(s) [ext] + Ornithine(c) [cyto] → Tryptophan(c) [cyto] + Na+(c) [cyto] + Ornithine(s) [ext]

133. Amino Acid-Polyamine-Organocation (APC) TCDB:2.A.3.8.15
   Ornithine(s) [ext] + Glutamine(c) [cyto] → Ornithine(c) [cyto] + Glutamine(s) [ext]

134. Y+LAT2 Utilized transport
   Glutamine(s) [ext] + Na+(s) [ext] + Ornithine(c) [cyto] → Glutamine(c) [cyto] + Na+(c) [cyto] + Ornithine(s) [ext]

135. Amino Acid-Polyamine-Organocation (APC) TCDB:2.A.3.8.15
   Histidine(s) [ext] + Glutamine(c) [cyto] → Histidine(c) [cyto] + Glutamine(s) [ext]

136. Y+LAT2 Utilized transport
   Glutamine(s) [ext] + Na+(s) [ext] + Histidine(c) [cyto] → Glutamine(c) [cyto] + Na+(c) [cyto] + Histidine(s) [ext]

137. Amino Acid-Polyamine-Organocation (APC) TCDB:2.A.3.8.15
   Histidine(s) [ext] + Phenylalanine(c) [cyto] → Histidine(c) [cyto] + Phenylalanine(s) [ext]

138. Y+LAT2 Utilized transport
   Phenylalanine(s) [ext] + Tyrosine(c) [cyto] + Na+(s) [ext] → Phenylalanine(c) [cyto] + Tyrosine(s) [ext] + Na+(c) [cyto]

139. Y+LAT2 Utilized transport
   Tyrosine(s) [ext] + Phenylalanine(c) [cyto] + Na+(s) [ext] → Tyrosine(c) [cyto] + Phenylalanine(s) [ext] + Na+(c) [cyto]

140. Y+LAT2 Utilized transport
   Phenylalanine(s) [ext] + Cysteine(c) [cyto] + Na+(s) [ext] → Phenylalanine(c) [cyto] + Cysteine(s) [ext] + Na+(c) [cyto]

141. Y+LAT2 Utilized transport
   Cysteine(s) [ext] + Phenylalanine(c) [cyto] + Na+(s) [ext] → Cysteine(c) [cyto] + Phenylalanine(s) [ext] + Na+(c) [cyto]

142. Y+LAT2 Utilized transport
   Phenylalanine(s) [ext] + Leucine(c) [cyto] + Na+(s) [ext] → Phenylalanine(c) [cyto] + Leucine(s) [ext] + Na+(c) [cyto]

143. Y+LAT2 Utilized transport
   Leucine(s) [ext] + Phenylalanine(c) [cyto] + Na+(s) [ext] → Leucine(c) [cyto] + Phenylalanine(s) [ext] + Na+(c) [cyto]

144. Y+LAT2 Utilized transport
   Phenylalanine(s) [ext] + Proline(c) [cyto] + Na+(s) [ext] → Phenylalanine(c) [cyto] + Proline(s) [ext] + Na+(c) [cyto]

145. Y+LAT2 Utilized transport
   Proline(s) [ext] + Phenylalanine(c) [cyto] + Na+(s) [ext] → Proline(c) [cyto] + Phenylalanine(s) [ext] + Na+(c) [cyto]

146. Y+LAT2 Utilized transport
   Phenylalanine(s) [ext] + Asparagine(c) [cyto] + Na+(s) [ext] → Phenylalanine(c) [cyto] + Asparagine(s) [ext] + Na+(c) [cyto]

147. Y+LAT2 Utilized transport
   Asparagine(s) [ext] + Phenylalanine(c) [cyto] + Na+(s) [ext] → Asparagine(c) [cyto] + Phenylalanine(s) [ext] + Na+(c) [cyto]

148. Y+LAT2 Utilized transport
   Phenylalanine(s) [ext] + Valine(c) [cyto] + Na+(s) [ext] → Phenylalanine(c) [cyto] + Valine(s) [ext] + Na+(c) [cyto]

149. Y+LAT2 Utilized transport
   Valine(s) [ext] + Phenylalanine(c) [cyto] + Na+(s) [ext] → Valine(c) [cyto] + Phenylalanine(s) [ext] + Na+(c) [cyto]

150. Y+LAT2 Utilized transport
   Phenylalanine(s) [ext] + Homoserine(c) [cyto] + Na+(s) [ext] → Phenylalanine(c) [cyto] + Homoserine(s) [ext] + Na+(c) [cyto]

151. Y+LAT2 Utilized transport
   Threonine(s) [ext] + Phenylalanine(c) [cyto] + Na+(s) [ext] → Threonine(c) [cyto] + Phenylalanine(s) [ext] + Na+(c) [cyto]

152. Y+LAT2 Utilized transport
   Phenylalanine(s) [ext] + Isoleucine(c) [cyto] + Na+(s) [ext] → Phenylalanine(c) [cyto] + Isoleucine(s) [ext] + Na+(c) [cyto]

153. Y+LAT2 Utilized transport
   Homoserine(s) [ext] + Phenylalanine(c) [cyto] + Na+(s) [ext] → Homoserine(c) [cyto] + Phenylalanine(s) [ext] + Na+(c) [cyto]

154. Y+LAT2 Utilized transport
   Phenylalanine(s) [ext] + Na+(s) [ext] + Ornithine(c) [cyto] → Phenylalanine(c) [cyto] + Na+(c) [cyto] + Ornithine(s) [ext]

155. Amino Acid-Polyamine-Organocation (APC) TCDB:2.A.3.8.15
   Ornithine(s) [ext] + Tryptophan(c) [cyto] → Ornithine(c) [cyto] + Tryptophan(s) [ext]

156. Y+LAT2 Utilized transport
   Tyrosine(s) [ext] + Na+(s) [ext] + Ornithine(c) [cyto] → Tyrosine(c) [cyto] + Na+(c) [cyto] + Ornithine(s) [ext]

157. Amino Acid-Polyamine-Organocation (APC) TCDB:2.A.3.8.15
   Ornithine(s) [ext] + Phenylalanine(c) [cyto] → Ornithine(c) [cyto] + Phenylalanine(s) [ext]

158. Y+LAT2 Utilized transport
   Cysteine(s) [ext] + Na+(s) [ext] + Ornithine(c) [cyto] → Cysteine(c) [cyto] + Na+(c) [cyto] + Ornithine(s) [ext]

159. Amino Acid-Polyamine-Organocation (APC) TCDB:2.A.3.8.15
   Ornithine(s) [ext] + Tyrosine(c) [cyto] → Ornithine(c) [cyto] + Tyrosine(s) [ext]

160. Y+LAT2 Utilized transport
   Leucine(s) [ext] + Na+(s) [ext] + Ornithine(c) [cyto] → Leucine(c) [cyto] + Na+(c) [cyto] + Ornithine(s) [ext]

161. Amino Acid-Polyamine-Organocation (APC) TCDB:2.A.3.8.15
   Ornithine(s) [ext] + Cysteine(c) [cyto] → Ornithine(c) [cyto] + Cysteine(s) [ext]

162. Y+LAT2 Utilized transport
   Proline(s) [ext] + Na+(s) [ext] + Ornithine(c) [cyto] → Proline(c) [cyto] + Na+(c) [cyto] + Ornithine(s) [ext]

163. Amino Acid-Polyamine-Organocation (APC) TCDB:2.A.3.8.15
   Ornithine(s) [ext] + Proline(c) [cyto] → Ornithine(c) [cyto] + Proline(s) [ext]

164. Y+LAT2 Utilized transport
   Asparagine(s) [ext] + Na+(s) [ext] + Ornithine(c) [cyto] → Asparagine(c) [cyto] + Na+(c) [cyto] + Ornithine(s) [ext]

165. Amino Acid-Polyamine-Organocation (APC) TCDB:2.A.3.8.15
   Ornithine(s) [ext] + Asparagine(c) [cyto] → Ornithine(c) [cyto] + Asparagine(s) [ext]

166. Y+LAT2 Utilized transport
   Valine(s) [ext] + Na+(s) [ext] + Ornithine(c) [cyto] → Valine(c) [cyto] + Na+(c) [cyto] + Ornithine(s) [ext]

167. Amino Acid-Polyamine-Organocation (APC) TCDB:2.A.3.8.15
   Ornithine(s) [ext] + Valine(c) [cyto] → Ornithine(c) [cyto] + Valine(s) [ext]

168. Y+LAT2 Utilized transport
   Threonine(s) [ext] + Na+(s) [ext] + Ornithine(c) [cyto] → Threonine(c) [cyto] + Na+(c) [cyto] + Ornithine(s) [ext]

169. Amino Acid-Polyamine-Organocation (APC) TCDB:2.A.3.8.15
   Ornithine(s) [ext] + Threonine(c) [cyto] → Ornithine(c) [cyto] + Threonine(s) [ext]

170. Y+LAT2 Utilized transport
   Homoserine(s) [ext] + Na+(s) [ext] + Ornithine(c) [cyto] → Homoserine(c) [cyto] + Na+(c) [cyto] + Ornithine(s) [ext]

171. Amino Acid-Polyamine-Organocation (APC) TCDB:2.A.3.8.15
   Ornithine(s) [ext] + Homoserine(c) [cyto] → Ornithine(c) [cyto] + Homoserine(s) [ext]

172. Y+LAT2 Utilized transport
   Isoleucine(s) [ext] + Na+(s) [ext] + Ornithine(c) [cyto] → Isoleucine(c) [cyto] + Na+(c) [cyto] + Ornithine(s) [ext]

173. Amino Acid-Polyamine-Organocation (APC) TCDB:2.A.3.8.15
   Ornithine(s) [ext] + Isoleucine(c) [cyto] → Ornithine(c) [cyto] + Isoleucine(s) [ext]

174. Y+LAT2 Utilized transport
   Isoleucine(s) [ext] + Na+(s) [ext] + Citrulline(c) [cyto] → Isoleucine(c) [cyto] + Na+(c) [cyto] + Citrulline(s) [ext]

175. Amino Acid-Polyamine-Organocation (APC) TCDB:2.A.3.8.15
   Citrulline(s) [ext] + Phenylalanine(c) [cyto] → Citrulline(c) [cyto] + Phenylalanine(s) [ext]

176. Y+LAT2 Utilized transport
   Phenylalanine(s) [ext] + Na+(s) [ext] + Histidine(c) [cyto] → Phenylalanine(c) [cyto] + Na+(c) [cyto] + Histidine(s) [ext]

177. Y+LAT2 Utilized transport
   Phenylalanine(s) [ext] + Na+(s) [ext] + Citrulline(c) [cyto] → Phenylalanine(c) [cyto] + Na+(c) [cyto] + Citrulline(s) [ext]

178. Amino Acid-Polyamine-Organocation (APC) TCDB:2.A.3.8.15
   Citrulline(s) [ext] + Tyrosine(c) [cyto] → Citrulline(c) [cyto] + Tyrosine(s) [ext]

179. Y+LAT2 Utilized transport
   Tyrosine(s) [ext] + Na+(s) [ext] + Citrulline(c) [cyto] → Tyrosine(c) [cyto] + Na+(c) [cyto] + Citrulline(s) [ext]

180. Amino Acid-Polyamine-Organocation (APC) TCDB:2.A.3.8.15
   Citrulline(s) [ext] + Cysteine(c) [cyto] → Citrulline(c) [cyto] + Cysteine(s) [ext]

181. Y+LAT2 Utilized transport
   Cysteine(s) [ext] + Na+(s) [ext] + Citrulline(c) [cyto] → Cysteine(c) [cyto] + Na+(c) [cyto] + Citrulline(s) [ext]

182. Amino Acid-Polyamine-Organocation (APC) TCDB:2.A.3.8.15
   Citrulline(s) [ext] + Leucine(c) [cyto] → Citrulline(c) [cyto] + Leucine(s) [ext]

183. Y+LAT2 Utilized transport
   Leucine(s) [ext] + Na+(s) [ext] + Citrulline(c) [cyto] → Leucine(c) [cyto] + Na+(c) [cyto] + Citrulline(s) [ext]

184. Amino Acid-Polyamine-Organocation (APC) TCDB:2.A.3.8.15
   Citrulline(s) [ext] + Proline(c) [cyto] → Citrulline(c) [cyto] + Proline(s) [ext]

185. Y+LAT2 Utilized transport
   Proline(s) [ext] + Na+(s) [ext] + Citrulline(c) [cyto] → Proline(c) [cyto] + Na+(c) [cyto] + Citrulline(s) [ext]

186. Amino Acid-Polyamine-Organocation (APC) TCDB:2.A.3.8.15
   Citrulline(s) [ext] + Asparagine(c) [cyto] → Citrulline(c) [cyto] + Asparagine(s) [ext]

187. Y+LAT2 Utilized transport
   Asparagine(s) [ext] + Na+(s) [ext] + Citrulline(c) [cyto] → Asparagine(c) [cyto] + Na+(c) [cyto] + Citrulline(s) [ext]

188. Amino Acid-Polyamine-Organocation (APC) TCDB:2.A.3.8.15
   Citrulline(s) [ext] + Valine(c) [cyto] → Citrulline(c) [cyto] + Valine(s) [ext]

189. Y+LAT2 Utilized transport
   Valine(s) [ext] + Na+(s) [ext] + Citrulline(c) [cyto] → Valine(c) [cyto] + Na+(c) [cyto] + Citrulline(s) [ext]

190. Amino Acid-Polyamine-Organocation (APC) TCDB:2.A.3.8.15
   Citrulline(s) [ext] + Threonine(c) [cyto] → Citrulline(c) [cyto] + Threonine(s) [ext]

191. Y+LAT2 Utilized transport
   Threonine(s) [ext] + Na+(s) [ext] + Citrulline(c) [cyto] → Threonine(c) [cyto] + Na+(c) [cyto] + Citrulline(s) [ext]

192. Major Facilitator(MFS) TCDB:2.A.1.44.1
   Threonine(s) [ext] ⇌ Threonine(c) [cyto]

193. Amino Acid-Polyamine-Organocation (APC) TCDB:2.A.3.8.15
   Citrulline(s) [ext] + Homoserine(c) [cyto] → Citrulline(c) [cyto] + Homoserine(s) [ext]

194. Y+LAT2 Utilized transport
   Homoserine(s) [ext] + Na+(s) [ext] + Citrulline(c) [cyto] → Homoserine(c) [cyto] + Na+(c) [cyto] + Citrulline(s) [ext]

195. Major Facilitator(MFS) TCDB:2.A.1.44.1
   Homoserine(s) [ext] ⇌ Homoserine(c) [cyto]

196. Amino Acid-Polyamine-Organocation (APC) TCDB:2.A.3.8.15
   Citrulline(s) [ext] + Isoleucine(c) [cyto] → Citrulline(c) [cyto] + Isoleucine(s) [ext]

197. Y+LAT2 Utilized transport
   Glutamine(s) [ext] + Na+(s) [ext] + Citrulline(c) [cyto] → Glutamine(c) [cyto] + Na+(c) [cyto] + Citrulline(s) [ext]

198. Y+LAT2 Utilized transport
   Tryptophan(s) [ext] + Na+(s) [ext] + Citrulline(c) [cyto] → Tryptophan(c) [cyto] + Na+(c) [cyto] + Citrulline(s) [ext]